carveme_model (C-CoMP-STC/GEM-mit1002): Murein Biosynthesis
Organism: an organism or community that the file does not name
12 reactions and 4 genes.
The model file names no subsystems; reactions are grouped by the subsystem or pathway that their identifiers have in BiGG, VMH, KEGG or MetaCyc, so a group may be only a fragment of its pathway.

1. Murein D,D-carboxypeptidase (murein5p3p) (periplasm), EC 3.4.16.4
   H2O + Two linked disacharide pentapeptide and tripeptide murein units (uncrosslinked, middle of chain) -> D-Alanine + Two linked disacharide tetrapeptide and tripeptide murein units (uncrosslinked, middle of chain)  (periplasm)
   Genes: anvio_prot_seqs_1771

2. Murein L,D-carboxypeptidase (murein4p3p) (periplasm), EC 3.4.17.13
   H2O + Two linked disacharide tetrapeptide and tripeptide murein units (uncrosslinked, middle of chain) -> D-Alanine + Two linked disacharide tripeptide murein units (uncrosslinked, middle of chain)  (periplasm)

3. Murein polymerizing transglycosylase
   2 Undecaprenyl-diphospho-N-acetylmuramoyl-(N-acetylglucosamine)-L-ala-D-glu-meso-2,6-diaminopimeloyl-D-ala-D-ala [cytosol] -> 2 H+ [cytosol] + Two linked disacharide pentapeptide murein units (uncrosslinked, middle of chain) [periplasm] + 2 Undecaprenyl diphosphate [cytosol]
   Genes: anvio_prot_seqs_392

4. Murein crosslinking transpeptidase 1A:(A2pm->D-ala) (periplasm)
   Two linked disacharide pentapeptide murein units (uncrosslinked, middle of chain) -> D-Alanine + Two disacharide linked murein units, pentapeptide crosslinked tetrapeptide (A2pm->D-ala) (middle of chain)  (periplasm)
   Genes: anvio_prot_seqs_1774 or anvio_prot_seqs_2928 or anvio_prot_seqs_392

5. Murein D,D-carboxypeptidase (murein5px4p) (periplasm), EC 3.4.16.4
   H2O + Two disacharide linked murein units, pentapeptide crosslinked tetrapeptide (A2pm->D-ala) (middle of chain) -> D-Alanine + Two disacharide linked murein units, tetrapeptide corsslinked tetrapeptide (A2pm->D-ala) (middle of chain)  (periplasm)
   Genes: anvio_prot_seqs_1771

6. Murein crosslinking transpeptidase 1B:(A2pm->A2pm) (periplasm)
   Two linked disacharide pentapeptide murein units (uncrosslinked, middle of chain) -> D-Alanyl-D-alanine + Two disacharide linked murein units, pentapeptide corsslinked tripeptide (A2pm->A2pm) (middle of chain)  (periplasm)
   Genes: anvio_prot_seqs_392

7. Murein D,D-carboxypeptidase (murein5p5p) (periplasm), EC 3.4.16.4
   H2O + Two linked disacharide pentapeptide murein units (uncrosslinked, middle of chain) -> D-Alanine + Two linked disacharide pentapeptide and tetrapeptide murein units (uncrosslinked, middle of chain)  (periplasm)
   Genes: anvio_prot_seqs_1771

8. Murein D,D-carboxypeptidase (murein5p4p) (periplasm), EC 3.4.16.4
   H2O + Two linked disacharide pentapeptide and tetrapeptide murein units (uncrosslinked, middle of chain) -> D-Alanine + Two linked disacharide tetrapeptide murein units (uncrosslinked, middle of chain)  (periplasm)
   Genes: anvio_prot_seqs_1771

9. Murein L,D-carboxypeptidase (murein4p4p) (periplasm), EC 3.4.17.13
   H2O + Two linked disacharide tetrapeptide murein units (uncrosslinked, middle of chain) -> D-Alanine + Two linked disacharide tetrapeptide and tripeptide murein units (uncrosslinked, middle of chain)  (periplasm)

10. Murein polymerizing transglycosylase 2 (three linked units)
   Two linked disacharide pentapeptide murein units (uncrosslinked, middle of chain) [periplasm] + Undecaprenyl-diphospho-N-acetylmuramoyl-(N-acetylglucosamine)-L-ala-D-glu-meso-2,6-diaminopimeloyl-D-ala-D-ala [cytosol] -> H+ [cytosol] + Three linked disacharide pentapeptide murein units (uncrosslinked, middle of chain) [periplasm] + Undecaprenyl diphosphate [cytosol]
   Genes: anvio_prot_seqs_392

11. Murein crosslinking transpeptidase 1A:(A2pm->D-ala) (periplasm)
   Three linked disacharide pentapeptide murein units (uncrosslinked, middle of chain) -> 2 D-Alanine + Three disacharide linked murein units (pentapeptide crosslinked tetrapeptide (A2pm->D-ala) tetrapeptide corsslinked tetrapeptide (A2pm->D-ala)) (middle of chain)  (periplasm)
   Genes: anvio_prot_seqs_1774 or anvio_prot_seqs_2928 or anvio_prot_seqs_392

12. Murein D,D-carboxypeptidase (murein5px4px4p) (periplasm), EC 3.4.16.4
   H2O + Three disacharide linked murein units (pentapeptide crosslinked tetrapeptide (A2pm->D-ala) tetrapeptide corsslinked tetrapeptide (A2pm->D-ala)) (middle of chain) -> D-Alanine + Three disacharide linked murein units (tetrapeptide crosslinked tetrapeptide (A2pm->D-ala) & tetrapeptide corsslinked tetrapeptide (A2pm->D-ala)) (middle of chain)  (periplasm)
   Genes: anvio_prot_seqs_1771

Genes: anvio_prot_seqs_1774, anvio_prot_seqs_2928, anvio_prot_seqs_392, anvio_prot_seqs_1771